Microbial metabolism in diverse environments - Hippoglossus hippoglossus (Atlantic halibut) (part 2 of 2)
KEGG pathway hhip01120
Organism: Hippoglossus hippoglossus (Atlantic halibut) (Eukaryotes > Animals > Fishes > other Teleostei)
Projected from a reference pathway through KEGG orthologs, so not all of it need apply to this organism.

Further reactions:
  2-Oxoglutarate <=> Succinyl-CoA. 2-Oxoglutarate + CoA + NAD+ <=> Succinyl-CoA + CO2 + NADH + H+ (R08549, EC 1.2.1.105). Catalysed by 2-oxoglutarate dehydrogenase E1 component: ogdha (117768354), ogdhb (117771884), ogdhl (117775370); dihydrolipoyl dehydrogenase: dldh; 2-oxoglutarate dehydrogenase E2 component (dihydrolipoamide succinyltransferase): dlst (117756051), 117757959.
  L-Glutamate <=> 4-Aminobutanoate. L-Glutamate <=> 4-Aminobutanoate + CO2 (R00261, EC 4.1.1.15). Catalysed by glutamate decarboxylase: gad2 (117754194), 117754899, gad1b (117778653).
  4-Aminobutanoate <=> Succinate semialdehyde. 4-Aminobutanoate + 2-Oxoglutarate <=> Succinate semialdehyde + L-Glutamate (R01648, EC 2.6.1.19). Catalysed by 4-aminobutyrate aminotransferase / (S)-3-amino-2-methylpropionate transaminase: abat (117767007).
  L-Glutamate <=> L-Glutamyl-tRNA(Glu). tRNA(Glu) + L-Glutamate + ATP <=> L-Glutamyl-tRNA(Glu) + Diphosphate + AMP (R05578, EC 6.1.1.17). Catalysed by glutamyl-tRNA synthetase: ears2 (117765201); bifunctional glutamyl/prolyl-tRNA synthetase: eprs1 (117753463).
  5-Aminolevulinate <=> Porphobilinogen. 2 5-Aminolevulinate <=> Porphobilinogen + 2 H2O (R00036, EC 4.2.1.24). Catalysed by porphobilinogen synthase: alad (117771238).
  Porphobilinogen <=> Hydroxymethylbilane. 4 Porphobilinogen + H2O <=> Hydroxymethylbilane + 4 Ammonia (R00084, EC 2.5.1.61). Catalysed by hydroxymethylbilane synthase: 117772659.
  Hydroxymethylbilane <=> Uroporphyrinogen III. Hydroxymethylbilane <=> Uroporphyrinogen III + H2O (R03165, EC 4.2.1.75). Catalysed by uroporphyrinogen-III synthase: uros (117753117).
  Isocitrate <=> 2-Oxoglutarate. Isocitrate + NAD+ <=> 2-Oxoglutarate + CO2 + NADH + H+ (R00709, EC 1.1.1.41). Catalysed by isocitrate dehydrogenase (NAD+): 117752089, idh3b (117762095), idh3a (117763552), idh3g (117764570).
  3-Phospho-D-glycerate <=> 3-Phosphonooxypyruvate. 3-Phospho-D-glycerate + NAD+ <=> 3-Phosphonooxypyruvate + NADH + H+ (R01513, EC 1.1.1.95). Catalysed by D-3-phosphoglycerate dehydrogenase / 2-oxoglutarate reductase: phgdh (117754400).
  D-Ribose 5-phosphate <=> 5-Phospho-alpha-D-ribose 1-diphosphate. ATP + D-Ribose 5-phosphate <=> AMP + 5-Phospho-alpha-D-ribose 1-diphosphate (R01049, EC 2.7.6.1). Catalysed by ribose-phosphate pyrophosphokinase: prps1b (117768980), 117775664.
  L-Pipecolate <=> (S)-2,3,4,5-Tetrahydropyridine-2-carboxylate. L-Pipecolate + Oxygen <=> (S)-2,3,4,5-Tetrahydropyridine-2-carboxylate + Hydrogen peroxide (R02204, EC 1.5.3.7). Catalysed by sarcosine oxidase / L-pipecolate oxidase: pipox (117772802).
  L-2-Aminoadipate 6-semialdehyde <=> L-2-Aminoadipate. L-2-Aminoadipate 6-semialdehyde + NAD+ + H2O <=> L-2-Aminoadipate + NADH + H+ (R03102, EC 1.2.1.31). Catalysed by aldehyde dehydrogenase family 7 member A1: aldh7a1.
  L-2-Aminoadipate 6-semialdehyde <=> L-2-Aminoadipate. L-2-Aminoadipate 6-semialdehyde + NADP+ + H2O <=> L-2-Aminoadipate + NADPH + H+ (R03103, EC 1.2.1.31). Catalysed by aldehyde dehydrogenase family 7 member A1: aldh7a1.
  L-Serine <=> 5,10-Methylenetetrahydromethanopterin. L-Serine + 5,6,7,8-Tetrahydromethanopterin <=> 5,10-Methylenetetrahydromethanopterin + Glycine + H2O (R09099, EC 2.1.2.1). Catalysed by glycine hydroxymethyltransferase: shmt2, 117764066, shmt1.
  2-Phospho-D-glycerate <=> 3-Phospho-D-glycerate (R01518, EC 5.4.2.11). Catalysed by 2,3-bisphosphoglycerate-dependent phosphoglycerate mutase: pgam1b (117769184), pgam2 (117772280), 117775309; bisphosphoglycerate/phosphoglycerate mutase: bpgm (117763052).
  alpha-D-Glucose 6-phosphate <=> beta-D-Fructose 6-phosphate (R02740, EC 5.3.1.9). Catalysed by glucose-6-phosphate isomerase: gpib, 117762645, 117762646.
  Homogentisate <=> 4-Maleylacetoacetate. Homogentisate + Oxygen <=> 4-Maleylacetoacetate (R02519, EC 1.13.11.5). Catalysed by homogentisate 1,2-dioxygenase: hgd (117754010).
  4-Maleylacetoacetate <=> 4-Fumarylacetoacetate (R03181, EC 5.2.1.2). Catalysed by maleylacetoacetate isomerase: gstz1 (117756444).
  3-Fumarylpyruvate <=> Fumarate + Pyruvate. 3-Fumarylpyruvate + H2O <=> Fumarate + Pyruvate (R01085, EC 3.7.1.5). Catalysed by acylpyruvate hydrolase: fahd1 (117766411).
  Gentisate aldehyde <=> 2,5-Dihydroxybenzoate. 2,5-Dihydroxybenzoate + Hydrogen peroxide <=> Gentisate aldehyde + Oxygen + H2O (R02657, EC 1.2.3.1). Catalysed by aldehyde oxidase: aox6 (117778377), aox5 (117778544).
  S-(Hydroxymethyl)glutathione <=> S-Formylglutathione. S-(Hydroxymethyl)glutathione + NAD+ <=> S-Formylglutathione + NADH + H+ (R06983, EC 1.1.1.284). Catalysed by S-(hydroxymethyl)glutathione dehydrogenase / alcohol dehydrogenase: 117756627, 117756629, 117769505, 117769545.
  S-Formylglutathione <=> Formate. S-Formylglutathione + H2O <=> Formate + Glutathione (R00527, EC 3.1.2.12). Catalysed by S-formylglutathione hydrolase: esd (117754456).
  5-Methyltetrahydrofolate <=> 5,10-Methylenetetrahydrofolate. 5-Methyltetrahydrofolate + NADP+ <=> 5,10-Methylenetetrahydrofolate + NADPH + H+ (R01224, EC 1.5.1.53). Catalysed by methylenetetrahydrofolate reductase (NADPH): mthfr (117765126).
  D-Gluconic acid <=> 6-Phospho-D-gluconate. ATP + D-Gluconic acid <=> ADP + 6-Phospho-D-gluconate (R01737, EC 2.7.1.12). Catalysed by gluconokinase: 117768124.
  Xanthine <=> Urate. Xanthine + NAD+ + H2O <=> Urate + NADH + H+ (R02103, EC 1.17.1.4). Catalysed by xanthine dehydrogenase/oxidase: xdh (117772694).
  Urate <=> 5-Hydroxyisourate. Urate + Oxygen + H2O <=> 5-Hydroxyisourate + Hydrogen peroxide (R02106, EC 1.7.3.3). Catalysed by urate oxidase: uox (117759928).
  5-Hydroxyisourate <=> 5-Hydroxy-2-oxo-4-ureido-2,5-dihydro-1H-imidazole-5-carboxylate. 5-Hydroxyisourate + H2O <=> 5-Hydroxy-2-oxo-4-ureido-2,5-dihydro-1H-imidazole-5-carboxylate (R06601, EC 3.5.2.17). Catalysed by 5-hydroxyisourate hydrolase: 117759232, 117762559.
  (S)-Allantoin <=> Allantoate. (S)-Allantoin + H2O <=> Allantoate (R02425, EC 3.5.2.5). Catalysed by allantoinase: zgc:103559 (117760292).
  Allantoate <=> (S)-Ureidoglycolate + Urea. Allantoate + H2O <=> (S)-Ureidoglycolate + Urea (R02422, EC 3.5.3.4). Catalysed by allantoicase: allc (117758777).
  Ammonia <=> L-Glutamine. ATP + L-Glutamate + Ammonia <=> ADP + Orthophosphate + L-Glutamine (R00253, EC 6.3.1.2). Catalysed by glutamine synthetase: 117760221, 117760238, glulb (117760412), 117771663, glula (117778195).
  1,3,7-Trimethyluric acid <=> 3,6,8-Trimethylallantoin. 1,3,7-Trimethyluric acid + Oxygen + 2 H2O <=> 3,6,8-Trimethylallantoin + CO2 + Hydrogen peroxide (R07981, EC 1.7.3.3). Catalysed by urate oxidase: uox.
  3'-Phosphoadenylyl sulfate <=> Adenylyl sulfate. 3'-Phosphoadenylyl sulfate + H2O <=> Adenylyl sulfate + Orthophosphate (R00508, EC 3.1.3.7). Catalysed by 3'(2'), 5'-bisphosphate nucleotidase: bpnt1 (117758525); Golgi-resident PAP phosphatase: bpnt2 (117777916).
  Sulfite <=> Sulfate. Sulfite + Oxygen + H2O <=> Sulfate + Hydrogen peroxide (R00533, EC 1.8.3.1). Catalysed by sulfite oxidase: suox (117761419).
  Hydrogen sulfide <=> S-Sulfanylglutathione. Hydrogen sulfide + Glutathione + Quinone <=> S-Sulfanylglutathione + Hydroquinone (R11929, EC 1.8.5.8). Catalysed by eukaryotic sulfide quinone oxidoreductase: sqor (117763172).
  S-Sulfanylglutathione <=> Sulfite. S-Sulfanylglutathione + Oxygen + H2O <=> Glutathione + Sulfite (R08678, EC 1.13.11.18). Catalysed by sulfur dioxygenase: ethe1 (117777447).
  Methanethiol <=> Hydrogen sulfide. Methanethiol + Oxygen + H2O <=> Hydrogen sulfide + Formaldehyde + Hydrogen peroxide (R01851, EC 1.8.3.4). Catalysed by methanethiol oxidase: 117776725, 117776726.
  Thiosulfate <=> Sulfite. Thiosulfate + Cyanide ion <=> Sulfite + Thiocyanate (R01931, EC 2.8.1.1). Catalysed by thiosulfate/3-mercaptopyruvate sulfurtransferase: 117759477, 117766103, zgc:162544 (117766104).
  Carbamoyl phosphate <=> Ammonia + CO2. 2 ATP + Ammonia + CO2 + H2O <=> 2 ADP + Orthophosphate + Carbamoyl phosphate (R00149, EC 6.3.4.16). Catalysed by carbamoyl-phosphate synthase (ammonia): cps1 (117755012).
  D-Glucose 1-phosphate <=> UDP-glucose. UTP + D-Glucose 1-phosphate <=> Diphosphate + UDP-glucose (R00289, EC 2.7.7.9). Catalysed by UTP--glucose-1-phosphate uridylyltransferase: 117764051, 117764064, ugp2b (117775278).
  UDP-glucose <=> UDP-glucuronate. UDP-glucose + H2O + 2 NAD+ <=> UDP-glucuronate + 2 NADH + 2 H+ (R00286, EC 1.1.1.22). Catalysed by UDPglucose 6-dehydrogenase: ugdh (117761581).
  O-Phospho-L-serine <=> L-Serine. O-Phospho-L-serine + H2O <=> L-Serine + Orthophosphate (R00582, EC 3.1.3.3). Catalysed by phosphoserine phosphatase: psph (117773236).
  Ethanol <=> Acetaldehyde. Ethanol + NADP+ <=> Acetaldehyde + NADPH + H+ (R00746, EC 1.1.1.2). Catalysed by alcohol dehydrogenase (NADP+): akr1a1b (117759761), akr1a1a (117767261).
  Ethanol <=> Acetaldehyde. Ethanol + NAD+ <=> Acetaldehyde + NADH + H+ (R00754, EC 1.1.1.1). Catalysed by S-(hydroxymethyl)glutathione dehydrogenase / alcohol dehydrogenase: 117756627, 117756629, 117769505, 117769545.
  D-Fructose <=> D-Fructose 1-phosphate. ATP + D-Fructose <=> ADP + D-Fructose 1-phosphate (R00866, EC 2.7.1.3). Catalysed by ketohexokinase: khk (117762171).
  D-Fructose 1-phosphate <=> Glycerone phosphate. D-Fructose 1-phosphate <=> Glycerone phosphate + D-Glyceraldehyde (R02568, EC 4.1.2.13). Catalysed by fructose-bisphosphate aldolase, class I: 117752779, 117752780, 117766328, aldob, aldoca, aldocb.
  alpha-D-Glucose <=> beta-D-Glucose (R01602, EC 5.1.3.3). Catalysed by aldose 1-epimerase: galm (117775912).
  D-Glucono-1,5-lactone <=> D-Gluconic acid. D-Glucono-1,5-lactone + H2O <=> D-Gluconic acid (R01519, EC 3.1.1.17). Catalysed by gluconolactonase: rgn (117773034).
  beta-D-Glucose <=> beta-D-Glucose 6-phosphate. ATP + beta-D-Glucose <=> ADP + beta-D-Glucose 6-phosphate (R01600, EC 2.7.1.1, 2.7.1.2). Catalysed by hexokinase: 117755406, 117755419, hk2 (117767957), 117769057, 117774385; glucokinase: gck (117767207).
  beta-D-Glucose <=> beta-D-Glucose 6-phosphate. beta-D-Glucose + ADP <=> beta-D-Glucose 6-phosphate + AMP (R09086, EC 2.7.1.147). Catalysed by ADP-dependent glucokinase: adpgk2 (117756493), adpgk (117763663).
  alpha-D-Glucose <=> alpha-D-Glucose 6-phosphate. ATP + alpha-D-Glucose <=> ADP + alpha-D-Glucose 6-phosphate (R01786, EC 2.7.1.1, 2.7.1.2). Catalysed by hexokinase: 117755406, 117755419, hk2, 117769057, 117774385; glucokinase: gck.
  alpha-D-Glucose <=> alpha-D-Glucose 6-phosphate. alpha-D-Glucose + ADP <=> alpha-D-Glucose 6-phosphate + AMP (R09085, EC 2.7.1.147). Catalysed by ADP-dependent glucokinase: adpgk2, adpgk.
  D-Glucose 1-phosphate <=> alpha-D-Glucose 6-phosphate (R00959, EC 5.4.2.2). Catalysed by phosphoglucomutase: pgm1 (117759710), 117778226; phosphoglucomutase / phosphopentomutase: pgm2 (117766661).
  Butanoyl-CoA <=> Crotonoyl-CoA. Butanoyl-CoA + FAD <=> FADH2 + Crotonoyl-CoA (R01175, EC 1.3.8.1). Catalysed by butyryl-CoA dehydrogenase: acads (117771921).
  Benzoyl phosphate <=> Benzoate. Benzoyl phosphate + H2O <=> Benzoate + Orthophosphate (R01421, EC 3.6.1.7). Catalysed by acylphosphatase: 117756616, 117776057.
  D-Glucuronate <=> D-Glucuronate 1-phosphate. ATP + D-Glucuronate <=> ADP + D-Glucuronate 1-phosphate (R01476, EC 2.7.1.43). Catalysed by glucuronokinase: gkup (117772657).
  Pyridoxal <=> 4-Pyridoxate. Pyridoxal + Oxygen + H2O <=> 4-Pyridoxate + Hydrogen peroxide (R01709, EC 1.2.3.1). Catalysed by aldehyde oxidase: aox6, aox5.
  Pyridoxamine <=> Pyridoxal. Pyridoxamine + H2O + Oxygen <=> Pyridoxal + Ammonia + Hydrogen peroxide (R01710, EC 1.4.3.5). Catalysed by pyridoxamine 5'-phosphate oxidase: pnpo (117753286).
  Pyridoxine <=> Pyridoxal. Pyridoxine + Oxygen <=> Pyridoxal + Hydrogen peroxide (R01711, EC 1.4.3.5). Catalysed by pyridoxamine 5'-phosphate oxidase: pnpo.
  L-Threonine <=> Glycine. L-Threonine <=> Glycine + Acetaldehyde (R00751, EC 4.1.2.48). Catalysed by threonine aldolase: 117753304, 117753307.
  (S)-Lactate <=> Pyruvate. (S)-Lactate + NAD+ <=> Pyruvate + NADH + H+ (R00703, EC 1.1.1.27). Catalysed by L-lactate dehydrogenase: ldhba (117757358), ldha (117763572), 117763602.
  epsilon-Caprolactone <=> 6-Hydroxyhexanoic acid. epsilon-Caprolactone + H2O <=> 6-Hydroxyhexanoic acid (R03751, EC 3.1.1.17). Catalysed by gluconolactonase: rgn.
  6-Hydroxyhexanoic acid <=> Adipate semialdehyde. 6-Hydroxyhexanoic acid + NADP+ <=> Adipate semialdehyde + NADPH + H+ (R05231, EC 1.1.1.2). Catalysed by alcohol dehydrogenase (NADP+): akr1a1b, akr1a1a.
  3-Hydroxy-3-(4-methylpent-3-en-1-yl)glutaryl-CoA <=> 7-Methyl-3-oxo-6-octenoyl-CoA. 3-Hydroxy-3-(4-methylpent-3-en-1-yl)glutaryl-CoA <=> 7-Methyl-3-oxo-6-octenoyl-CoA + Acetate (R08090, EC 4.1.3.4). Catalysed by hydroxymethylglutaryl-CoA lyase: hmgcl (117756118), hmgcll1 (117775992).
  3-Hydroxy-5-methylhex-4-enoyl-CoA <=> 5-Methyl-3-oxo-4-hexenoyl-CoA. 3-Hydroxy-5-methylhex-4-enoyl-CoA + NAD+ <=> 5-Methyl-3-oxo-4-hexenoyl-CoA + NADH + H+ (R08094, EC 1.1.1.35). Catalysed by 3-hydroxyacyl-CoA dehydrogenase: hadh.
  O-Phospho-L-serine <=> 3-Phosphonooxypyruvate. O-Phospho-L-serine + 2-Oxoglutarate <=> 3-Phosphonooxypyruvate + L-Glutamate (R04173, EC 2.6.1.52). Catalysed by phosphoserine aminotransferase: psat1 (117768312).
  Protoanemonin <=> cis-Acetylacrylate. Protoanemonin + H2O <=> cis-Acetylacrylate (R05510, EC 3.1.1.45). Catalysed by carboxymethylenebutenolidase: cmbl (117753537).
  cis-4-Carboxymethylenebut-2-en-4-olide <=> 2-Maleylacetate. cis-4-Carboxymethylenebut-2-en-4-olide + H2O <=> 2-Maleylacetate (R03893, EC 3.1.1.45). Catalysed by carboxymethylenebutenolidase: cmbl.
  Chloroacetaldehyde <=> Chloroacetic acid. Chloroacetaldehyde + NAD+ + H2O <=> Chloroacetic acid + NADH + H+ (R05286, EC 1.2.1.3). Catalysed by aldehyde dehydrogenase (NAD+): aldh16a1, 117773416, aldh3a2b, 117776925.
  trans-3-Chloro-2-propene-1-ol <=> trans-3-Chloroallyl aldehyde. trans-3-Chloro-2-propene-1-ol + NAD+ <=> trans-3-Chloroallyl aldehyde + NADH + H+ (R05233, EC 1.1.1.1). Catalysed by S-(hydroxymethyl)glutathione dehydrogenase / alcohol dehydrogenase: 117756627, 117756629, 117769505, 117769545.
  trans-3-Chloroallyl aldehyde <=> trans-3-Chloroacrylic acid. trans-3-Chloroallyl aldehyde + H2O <=> trans-3-Chloroacrylic acid + 2 H+ (R05237, EC 1.2.1.3). Catalysed by aldehyde dehydrogenase (NAD+): aldh16a1, 117773416, aldh3a2b, 117776925.
  cis-3-Chloro-2-propene-1-ol <=> cis-3-Chloroallyl aldehyde. cis-3-Chloro-2-propene-1-ol + NAD+ <=> cis-3-Chloroallyl aldehyde + NADH + H+ (R05234, EC 1.1.1.1). Catalysed by S-(hydroxymethyl)glutathione dehydrogenase / alcohol dehydrogenase: 117756627, 117756629, 117769505, 117769545.
  cis-3-Chloroallyl aldehyde <=> cis-3-Chloroacrylic acid. cis-3-Chloroallyl aldehyde + H2O <=> cis-3-Chloroacrylic acid + 2 H+ (R05238, EC 1.2.1.3). Catalysed by aldehyde dehydrogenase (NAD+): aldh16a1, 117773416, aldh3a2b, 117776925.
  Phenylacetaldehyde <=> Phenylacetic acid. Phenylacetaldehyde + NAD+ + H2O <=> Phenylacetic acid + NADH + H+ (R02536, EC 1.2.1.5). Catalysed by aldehyde dehydrogenase (NAD(P)+): aldh3b1, aldh3b4.
  Phenylacetaldehyde <=> Phenylacetic acid. Phenylacetaldehyde + NADP+ + H2O <=> Phenylacetic acid + NADPH + H+ (R02537, EC 1.2.1.5). Catalysed by aldehyde dehydrogenase (NAD(P)+): aldh3b1, aldh3b4.
  cis-2-Chloro-4-carboxymethylenebut-2-en-1,4-olide <=> 2-Chloromaleylacetate. cis-2-Chloro-4-carboxymethylenebut-2-en-1,4-olide + H2O <=> 2-Chloromaleylacetate (R05511, EC 3.1.1.45). Catalysed by carboxymethylenebutenolidase: cmbl.
  trans-4-Carboxymethylenebut-2-en-4-olide <=> 2-Maleylacetate. trans-4-Carboxymethylenebut-2-en-4-olide + H2O <=> 2-Maleylacetate (R06838, EC 3.1.1.45). Catalysed by carboxymethylenebutenolidase: cmbl.
  2,5-Dichloro-carboxymethylenebut-2-en-4-olide <=> 2,5-Dichloro-4-oxohex-2-enedioate. 2,5-Dichloro-carboxymethylenebut-2-en-4-olide + H2O <=> 2,5-Dichloro-4-oxohex-2-enedioate (R06835, EC 3.1.1.45). Catalysed by carboxymethylenebutenolidase: cmbl.
  1-Hydroxymethylnaphthalene <=> 1-Naphthaldehyde. 1-Hydroxymethylnaphthalene + NAD+ <=> 1-Naphthaldehyde + NADH + H+ (R06917, EC 1.1.1.1). Catalysed by S-(hydroxymethyl)glutathione dehydrogenase / alcohol dehydrogenase: 117756627, 117756629, 117769505, 117769545.
  (2-Naphthyl)methanol <=> 2-Naphthaldehyde. (2-Naphthyl)methanol + NAD+ <=> 2-Naphthaldehyde + NADH + H+ (R06927, EC 1.1.1.1). Catalysed by S-(hydroxymethyl)glutathione dehydrogenase / alcohol dehydrogenase: 117756627, 117756629, 117769505, 117769545.
  Citronellyl-CoA <=> Geranoyl-CoA. Citronellyl-CoA + Acceptor <=> Geranoyl-CoA + Reduced acceptor (R08089, EC 1.3.99.-). Catalysed by citronellyl-CoA dehydrogenase: zgc:85777 (117770301).
  5-Fluoromuconolactone <=> 2-Maleylacetate. 5-Fluoromuconolactone + H2O <=> 2-Maleylacetate + Hydrofluoric acid (R08120, EC 3.1.1.45). Catalysed by carboxymethylenebutenolidase: cmbl.
  4-Fluoromuconolactone <=> 2-Maleylacetate. 4-Fluoromuconolactone + H2O <=> 2-Maleylacetate + Hydrofluoric acid (R08121, EC 3.1.1.45). Catalysed by carboxymethylenebutenolidase: cmbl.
  L-Fuconate <=> 2-Dehydro-3-deoxy-L-fuconate. L-Fuconate <=> 2-Dehydro-3-deoxy-L-fuconate + H2O (R03688, EC 4.2.1.68). Catalysed by L-fuconate dehydratase: enosf1 (117754071).
  2,3,5-Trichlorodienelactone <=> 2,3,5-Trichloromaleylacetate. 2,3,5-Trichlorodienelactone + H2O <=> 2,3,5-Trichloromaleylacetate (R09136, EC 3.1.1.45). Catalysed by carboxymethylenebutenolidase: cmbl.
  3-Chloro-2-methyldienelactone <=> 3-Chloro-2-methylmaleylacetate. 3-Chloro-2-methyldienelactone + H2O <=> 3-Chloro-2-methylmaleylacetate (R09220, EC 3.1.1.45). Catalysed by carboxymethylenebutenolidase: cmbl.
  2-Chloro-5-methyl-cis-dienelactone <=> 2-Chloro-5-methylmaleylacetate. 2-Chloro-5-methyl-cis-dienelactone + H2O <=> 2-Chloro-5-methylmaleylacetate (R09222, EC 3.1.1.45). Catalysed by carboxymethylenebutenolidase: cmbl.

Other genes on the map:
  amacr (117771839): alpha-methylacyl-CoA racemase [K01796; EC 5.1.99.4]
  fuom (117775961): fucose mutarotase [K02431; EC 5.1.3.29]
  pdhx (117763481): dihydrolipoamide dehydrogenase-binding protein of pyruvate dehydrogenase complex [K13997]

Modules complete in this genome:
  Pentose phosphate pathway (Pentose phosphate cycle) (M00004)
  Pentose phosphate pathway, oxidative phase, glucose-6P => ribulose-5P (M00006)
  Pentose phosphate pathway, non-oxidative phase, fructose-6P => ribose-5P (M00007)
